Metabolism of lipids (systemsomicslab/MSLipidMapper): Reactions with no subsystem (part 1 of 2)
Organism: an organism or community that the file does not name
413 reactions.

1. ARSC hydrolyzes steroid sulfates (reaction_10276426), EC 3.1.6.2
   steroid sulfate + H2O -> steroid + SO4(2-)  (endoplasmic reticulum lumen)

2. Cytosolic ACOTs hydrolyse MCFA-CoA, LCFA-CoA (reaction_10301939), EC 3.1.2.20
   MCFA-CoA, LCFA-CoA + H2O -> CoA-SH + MCFA, LCFA + H+  (cytosol)

3. ACSL3,4 ligate CoA to AA to form AA-CoA (reaction_10266346), EC 6.2.1.3
   AA + ATP + CoA-SH -> AA-CoA + PPi + AMP + H2O  (cytosol)

4. ELOVL1,2,3,5 elongate AA-CoA and Mal-CoA to 3ODCT-CoA (reaction_10266303), EC 2.3.1.199
   AA-CoA + Mal-CoA + H+ -> CoA-SH + CO2 + 3ODCT-CoA  (cytosol)

5. SLC27A2 ligates CoA to bempedoic acid to form ETC-1002-CoA (reaction_10328229), EC 6.2.1.3
   bempedoic acid + ATP + CoA-SH -> ETC-1002-CoA + PPi + AMP  (cytosol)

6. ACLY tetramer binds ETC-1002-CoA (reaction_10328233)
   ETC-1002-CoA + ACLY tetramer -> ACLY tetramer:ETC-1002-CoA  (cytosol)

7. ACSBG1,2 ligates CoA-SH to VLCFA, forming VLCFA-CoA (reaction_10303471)
   ATP + CoA-SH + VLCFA -> VLCFA-CoA + PPi + AMP  (cytosol)

8. THCA is conjugated with Coenzyme A (SLC27A2 VLCS) (reaction_10248652), EC 6.2.1.3
   ATP + CoA-SH + THCA -> 25(R) THCA-CoA + PPi + AMP  (cytosol)

9. ACLY tetramer transforms CIT to Ac-CoA (reaction_10238197), EC 2.3.3.8
   CIT + ATP + CoA-SH -> Pi + Ac-CoA + ADP + OA  (cytosol)

10. Btn-ACACA:2Mn2+ polymer carboxylates Ac-CoA to form Mal-CoA (reaction_10238234), EC 6.4.1.2
   HCO3- + Ac-CoA + ATP -> Pi + ADP + Mal-CoA + H+  (cytosol)

11. ELOVL7 elongates ICS-CoA and Mal-CoA to 3ODC-CoA (reaction_10266319), EC 2.3.1.199
   Mal-CoA + ICS-CoA + H+ -> 3ODC-CoA + CoA-SH + CO2  (cytosol)

12. 3,7,24THCA is conjugated with Coenzyme A (SLC27A2 VLCS) (reaction_10248878), EC 6.2.1.3
   3,7,24THCA + ATP + CoA-SH -> PPi + AMP + 3,7,24THCA-CoA + H2O  (cytosol)

13. DHCA is conjugated with Coenzyme A (SLC27A5 BACS) (reaction_10248654), EC 6.2.1.3
   ATP + DHCA + CoA-SH -> 25(R) DHCA-CoA + PPi + AMP  (cytosol)

14. Cytosolic cholate and chenodeoxycholate are conjugated with Coenzyme A (SLC27A5 BACS) (reaction_10242867), EC 6.2.1.3
   CCA,CDCA + ATP + CoA-SH -> PPi + AMP + H2O + choloyl-CoA; chenodeoxycholoyl-CoA  (cytosol)

15. Cytosolic chenodeoxycholoyl-CoA or choloyl-CoA are conjugated with glycine or taurine (reaction_10242874)
   Gly, TAU + choloyl-CoA; chenodeoxycholoyl-CoA -> bile salts + CoA-SH  (cytosol)

16. DHCA is conjugated with Coenzyme A (SLC27A2 VLCS) (reaction_10248656), EC 6.2.1.3
   ATP + DHCA + CoA-SH -> 25(R) DHCA-CoA + PPi + AMP  (cytosol)

17. ACSL1,3,5,6 ligate CoA to PALM to form PALM-CoA (reaction_10250669), EC 6.2.1.3
   PALM + ATP + CoA-SH -> PPi + PALM-CoA + AMP + H2O  (cytosol)

18. FAR1 reduces PalmCoA to HXOL (reaction_10259403)
   2 NADPH + PALM-CoA + 2 H+ -> CoA-SH + HXOL + 2 NADP+  (cytosol)

19. 3,7,24THCA is conjugated with Coenzyme A (SLC27A5 BACS) (reaction_10248872), EC 6.2.1.3
   3,7,24THCA + ATP + CoA-SH -> PPi + AMP + 3,7,24THCA-CoA + H2O  (cytosol)

20. THCA is conjugated with Coenzyme A (SLC27A5 BACS) (reaction_10248495), EC 6.2.1.3
   ATP + CoA-SH + THCA -> 25(R) THCA-CoA + PPi + AMP  (cytosol)

21. AWAT2 transfers PALM from PALM-CoA to HXOL, forming palmityl palmitate ester (reaction_10312675), EC 2.3.1.75
   PALM-CoA + HXOL -> CoA-SH + PALM-PALM  (cytosol)

22. AWAT2 transfers PALM from PALM-CoA to atROL, forming atR-PALM (reaction_10312677), EC 2.3.1.76
   atROL + PALM-CoA -> atR-PALM + CoA-SH  (cytosol)

23. PNPLA4 hydrolyzes retinyl palmitate (reaction_10312625), EC 3.1.1.21
   atR-PALM + H2O -> atROL + H+ + PALM(-)  (cytosol)

24. FAR2 reduces PalmCoA to HXOL (reaction_10259413)
   2 NADPH + PALM-CoA + 2 H+ -> CoA-SH + HXOL + 2 NADP+  (cytosol)

25. ELOVL3,6,7 elongate PALM-CoA and Mal-CoA to 3OOD-CoA (reaction_10266316), EC 2.3.1.199
   Mal-CoA + PALM-CoA + H+ -> 3OOD-CoA + CoA-SH + CO2  (cytosol)

26. HSD17B3,12 hydrogenates 3OOD-CoA to 3HODC-CoA (reaction_10266326), EC 1.1.1.330
   3OOD-CoA + NADPH + H+ -> 3HODC-CoA + NADP+  (cytosol)

27. Conversion of malonyl-CoA and acetyl-CoA to palmitate (reaction_10238271), EC 2.3.1.85
   Ac-CoA + 14 NADPH + 7 Mal-CoA + 14 H+ -> PALM + 8 CoA-SH + 6 H2O + 7 CO2 + 14 NADP+  (cytosol)

28. Cho is acetylated to AcCho by CHAT (reaction_10254305), EC 2.3.1.6
   Ac-CoA + Cho -> AcCho + CoA-SH  (cytosol)

29. ACAT2 condenses 2 Ac-CoA to form ACA-CoA (reaction_10312527), EC 2.3.1.9
   2 Ac-CoA -> CoA-SH + ACA-CoA + H2O  (cytosol)

30. HMGCS1 condenses Ac-CoA and ACA-CoA to form bHMG-CoA (reaction_10248184), EC 2.3.3.10
   Ac-CoA + ACA-CoA + H2O -> bHMG-CoA + CoA-SH + H+  (cytosol)

31. HMGCR dimer reduces bHMG-CoA to MVA (reaction_10248193), EC 1.1.1.34
   bHMG-CoA + 2 NADPH + 2 H+ -> CoA-SH + MVA + 2 NADP+  (cytosol)

32. Mevalonate is phosphorylated to mevalonate-5-phosphate (reaction_10248209), EC 2.7.1.36
   ATP + MVA -> ADP + MVA5P + H+  (cytosol)

33. Mevalonate-5-phosphate is further phosphorylated (reaction_10248245), EC 2.7.4.2
   ATP + MVA5P -> MVA5PP + ADP  (cytosol)

34. MVD decarboxylates MVA5PP to IPPP (reaction_10248238), EC 4.1.1.33
   ATP + MVA5PP -> Pi + IPPP + ADP  (cytosol)

35. Isopentenyl pyrophosphate rearranges to dimethylallyl pyrophosphate (reaction_10248218), EC 5.3.3.2
   IPPP -> DMAPP  (cytosol)

36. GGPS1 hexamer transfers IPPP to DMAPP (reaction_10327950), EC 2.5.1.1
   IPPP + DMAPP -> PPi + GPP  (cytosol)

37. FDPS dimer transfers IPPP to GPP (reaction_10248174), EC 2.5.1.10
   IPPP + GPP -> PPi + FAPP  (cytosol)

38. Two FAPP molecules dimerize to form presqualene diphosphate (reaction_10248229), EC 2.5.1.21
   2 FAPP -> PSQPP + PPi  (cytosol)

39. Reduction of presqualene diphosphate to form squalene (reaction_10248227), EC 2.5.1.21
   PSQPP + NADPH + H+ -> PPi + NADP+ + SQNE  (cytosol)

40. Squalene is oxidized to its epoxide (reaction_10248163), EC 1.14.14.17
   O2 + NADPH + H+ + SQNE -> SQOX + H2O + NADP+  (cytosol)

41. Phospholipid phosphatase 6 hydrolyses Presqualene diphosphate to presqualene monophosphate (reaction_10319945)
   PSQPP + H2O -> PSMP + Pi + H+  (cytosol)

42. GGPS1 hexamer transfers IPPP to GPP (reaction_10327947), EC 2.5.1.10
   IPPP + GPP -> PPi + FAPP  (cytosol)

43. FDPS dimer transfers IPPP to DMAPP (reaction_10248177), EC 2.5.1.1
   IPPP + DMAPP -> PPi + GPP  (cytosol)

44. HMGCLL1:Mg2+ cleaves bHMG-CoA to Ac-CoA and ACA (reaction_10305464), EC 4.1.3.4
   bHMG-CoA -> Ac-CoA + ACA  (cytosol)

45. Btn-ACACB:2Mn2+ polymer carboxylates Ac-CoA to form Mal-CoA (reaction_10317181), EC 6.4.1.2
   HCO3- + Ac-CoA + ATP -> Pi + ADP + Mal-CoA + H+  (cytosol)

46. Formation of Malonyl-CoA from Acetyl-CoA (liver) (reaction_10250584), EC 6.4.1.2
   HCO3- + Ac-CoA + ATP -> Pi + ADP + Mal-CoA + H+  (cytosol)

47. Arachidonate is hydroxylated to 16-HETE by CYP(1) (reaction_10283521)
   H+ + NADPH + O2 + AA -> H2O + NADP+ + 16-HETE  (endoplasmic reticulum lumen)

48. CYP7B1 7-hydroxylates 25OH-CHOL (reaction_10248482)
   O2 + 25OH-CHOL + NADPH + H+ -> CHOL3b,7a,25TRIOL + H2O + NADP+  (cytosol)

49. CPNEs bind PL (reaction_10293650)
   CPNEs + PL -> CPNEs:PL  (plasma membrane)

50. CYP11B1 oxidises 11DCORT (reaction_10248923), EC 1.14.15.4
   O2 + 2 NADPH + 2 H+ + 11DCORT -> 2 NADP+ + H2O + CORT  (mitochondrial matrix)

51. FAAH hydrolyses AEA to AA and ETA (reaction_10302959), EC 3.5.1.99
   H2O + AEA -> AA + ETA  (cytosol)

52. ETA is phosphorylated to PETA by CHK/ETNK (reaction_10275354), EC 2.7.1.82
   ETA + ATP -> ADP + PETA  (cytosol)

53. PETA and CTP are condensed to CDP-ETA by PCY2 (reaction_10275318), EC 2.7.7.14
   CTP + PETA -> CDP-ETA + PPi  (cytosol)

54. PETA is dephosphorylated to ETA by PHOSPHO1 (reaction_10275263), EC 3.1.3.75
   H2O + PETA -> Pi + ETA  (cytosol)

55. Arachidonate is epoxidated to 14,15-EET by CYP(5) (reaction_10332880)
   O2 + AA + NADPH + H+ -> 14,15-EET + H2O + NADP+  (cytosol)

56. 14,15-EET is hydrolysed to 14,15-DHET by EPHX2 (reaction_10332878), EC 3.3.2.10
   14,15-EET + H2O -> 14,15-DHET  (cytosol)

57. Arachidonate is epoxidated to 5,6-EET by CYP(4) (reaction_10283531)
   O2 + AA + NADPH + H+ -> 5,6-EET + H2O + NADP+  (cytosol)

58. 5,6-EET is hydrolysed to 5,6-DHET by EPHX2 (reaction_10283576), EC 3.3.2.10
   5,6-EET + H2O -> 5,6-DHET  (cytosol)

59. Arachidonate is converted to HXA3/B3 by ALOX12 (reaction_10283518), EC 5.4.4.7
   O2 + AA -> HXA3/B3  (cytosol)

60. Arachidonate is epoxidated to 11,12-EET by CYP(5) (reaction_10332870)
   O2 + AA + NADPH + H+ -> 11,12-EET + H2O + NADP+  (cytosol)

61. 11,12-EET is hydrolysed to 11,12-DHET by EPHX2 (reaction_10332872), EC 3.3.2.10
   11,12-EET + H2O -> 11,12-DHET  (cytosol)

62. Arachidonate is oxidised to 12S-HpETE by ALOX12/15 (reaction_10283587), EC 1.13.11.31
   O2 + AA -> 12S-HpETE  (cytosol)

63. 12S-HpETE is reduced to 12S-HETE by GPX1/2/4 (reaction_10283589), EC 1.11.1.9
   12S-HpETE + 2 GSH -> GSSG + H2O + 12S-HETE  (cytosol)

64. Arachidonate  is converted to 12-oxoETE by ALOX12 (reaction_10283541), EC 1.13.11.31
   AA -> 12-oxoETE  (cytosol)

65. Arachidonate is oxidised to 15R-HETE by Acetyl-PTGS2 (reaction_10283562)
   O2 + AA + NADPH + H+ -> 15R-HETE + H2O + NADP+  (cytosol)

66. Arachidonate is epoxidated to 8,9-EET by CYP(5) (reaction_10283533)
   O2 + AA + NADPH + H+ -> 8,9-EET + H2O + NADP+  (cytosol)

67. 8,9-EET is hydrolysed to 8.9-DHET by EPHX2 (reaction_10332868), EC 3.3.2.10
   8,9-EET + H2O -> 8,9-DHET  (cytosol)

68. Arachidonate is oxidised to 15S-HpETE by ALOX15/15B (reaction_10283600), EC 1.13.11.33
   O2 + AA -> 15S-HpETE  (cytosol)

69. 15S-HpETE is reduced to 15S-HETE by GPX1/2/4 (reaction_10283512), EC 1.11.1.9
   15S-HpETE + 2 GSH -> 15S-HETE + GSSG + H2O  (cytosol)

70. Arachidonate is oxidised to 12R-HpETE by ALOX12B (reaction_10283550), EC 1.13.11.31
   O2 + AA -> 12R-HpETE  (cytosol)

71. 12R-HpETE is reduced to 12R-HETE by GPX1/2/4 (reaction_10283567), EC 1.11.1.9
   12R-HpETE + 2 GSH -> GSSG + H2O + 12R-HETE  (cytosol)

72. ALOXE3 isomerises 12R-HpETE to HXA3 (reaction_10318944), EC 5.4.4.7
   12R-HpETE -> HXA3  (cytosol)

73. PCTP binds PC (reaction_10316553)
   LOC119873296 + PC -> PCTP:PC  (cytosol)

74. NUDT19 hydrolyses acyl-CoA to 3',5'-ADP and acyl-PPANT (reaction_10311475), EC 3.6.1.77
   H2O + acyl-CoA -> acyl-PPANT + PAP + 2 H+  (peroxisomal matrix)

75. SPHK2 binds SPHK2 inhibitors (reaction_10326723)
   SPHK2 + SPHK2 inhibitors -> SPHK2:SPHK2 inhibitors  (cytosol)

76. CYP27A1 27-hydroxylates CHOL (reaction_10248493)
   CHOL + O2 + NADPH + H+ -> NADP+ + 27OH-CHOL + H2O  (mitochondrial matrix)

77. DECR2 reduces a (2E,4E)-dienoyl-CoA to a 4,5-saturated-(3E)-enoyl-CoA (reaction_10305300), EC 1.3.1.38
   (2E,4E)-dienoyl-CoA + NADPH + H+ -> NADP+ + 4,5-saturated-(3E)-enoyl-CoA(4-)  (peroxisomal matrix)

78. 5beta-cholestan-7alpha,24(S)-diol-3-one is reduced to 5beta-cholestan-3alpha,7alpha,24(S)-triol (reaction_10248884), EC 1.1.1.2
   5beta-cholestan-7alpha,24(S)-diol-3-one + NADPH + H+ -> 5beta-cholestan-3alpha,7alpha,24(S)-triol + NADP+  (cytosol)

79. HSD11B2,HSD11B1 dimer oxidise CORT to COR (reaction_10248940)
   CORT + NADP+ -> COR + NADPH + H+  (cytosol)

80. Zymosterol is isomerized to cholesta-7,24-dien-3beta-ol (reaction_10249241), EC 5.3.3.1
   ZYMOL -> CHdOL  (endoplasmic reticulum membrane)

81. GPX4-2 reduces 18(S)-HpEPE to 18(S)-HEPE (reaction_10323569), EC 1.11.1.12
   18(S)-HpEPE + 2 GSH -> GSSG + H2O + 18(S)-HEPE  (cytosol)

82. ALOX5 oxidises 18(S)-HEPE to 5(S)-Hp-18(S)-HEPE (reaction_10323557)
   O2 + 18(S)-HEPE -> 5(S)-Hp-18(S)-HEPE  (cytosol)

83. ALOX5 oxidises 5(S)-Hp-18(S)-HEPE to 5S,6S-epoxy-18(S)-HEPE (reaction_10323559)
   O2 + 5(S)-Hp-18(S)-HEPE -> 5S,6S-epoxy-18(S)-HEPE  (cytosol)

84. LTA4H:Zn2+ hydrolyses 5S,6S-epoxy-18(S)-HEPE to 18(S)-RvE1 (reaction_10323562), EC 3.3.2.10
   H2O + 5S,6S-epoxy-18(S)-HEPE -> 18(S)-RvE1  (cytosol)

85. HPGD dimer oxidises 18(S)-RvE1 to 18-oxo-RvE1 (reaction_10323852), EC 1.1.1.141
   18(S)-RvE1 + NAD+ -> NADH + 18-oxo-RvE1  (cytosol)

86. ALOX15 oxidises 18(S)-HEPE to 18(S)-RvE3 (reaction_10323621), EC 1.13.11.33
   O2 + 18(S)-HEPE -> 18(S)-RvE3  (cytosol)

87. Peroxisomal ACOT4,6,8 hydrolyse MCFA-CoA, LCFA-CoA (reaction_10301908), EC 3.1.2.20
   H2O + MCFA-CoA, LCFA-CoA -> MCFA, LCFA + CoA-SH + H+  (peroxisomal matrix)

88. 3-ketopristanoyl-CoA + CoASH => 4,8,12-trimethyltridecanoyl-CoA + propionyl-CoA (reaction_10259352), EC 2.3.1.176
   CoA-SH + 3-ketopristanoyl-CoA -> propionyl CoA + 4,8,12-trimethyltridecanoyl-CoA  (peroxisomal matrix)

89. propionyl-CoA + carnitine => propionylcarnitine + CoASH (reaction_10259388), EC 2.3.1.7
   propionyl CoA + CAR -> CoA-SH + Propionylcarnitine  (peroxisomal matrix)

90. Formation of DHA-CoA catalysed by 3-ketoacyl-CoA thiolase (reaction_10282261), EC 2.8.3.8
   CoA-SH + 1-3-oxo-THA-CoA -> Ac-CoA + DHA-CoA  (peroxisomal matrix)

91. Conversion of DHA-CoA to docosahexaenoic acid (DHA) (reaction_10282251), EC 3.1.2.1
   H2O + DHA-CoA -> CoA-SH + DHA  (peroxisomal matrix)

92. Formation of DHA-CoA catalysed by sterol carrier protein X (SCPx) (reaction_10282256), EC 2.3.1.176
   CoA-SH + 1-3-oxo-THA-CoA -> propionyl CoA + DHA-CoA  (peroxisomal matrix)

93. Thiolysis of 3alpha,7alpha,12alpha-trihydroxy-5beta-cholan-24-one-CoA yields choloyl-CoA (3alpha,7alpha,12alpha-trihydroxy-5beta-cholan-24-one-CoA) and propionyl CoA (reaction_10248546), EC 2.3.1.176
   3a,7a,12a-trihydroxy-5b-cholest-24-one-CoA + CoA-SH -> propionyl CoA + choloyl-CoA  (peroxisomal matrix)

94. Hydrolysis of choloyl-CoA to cholate and CoASH (reaction_10248643), EC 3.1.2.27
   H2O + choloyl-CoA -> CoA-SH + CCA + H+  (peroxisomal matrix)

95. phytanate + CoA-SH + ATP => phytanoyl-CoA + AMP + pyrophosphate (reaction_10259190), EC 6.2.1.24
   ATP + CoA-SH + Phytanate -> PPi + Phytanoyl-CoA + AMP  (peroxisomal matrix)

96. phytanoyl-CoA + 2-oxoglutarate + O2 => 2-hydroxyphytanoyl-CoA + succinate + CO2 (reaction_10259202), EC 1.14.11.18
   O2 + Phytanoyl-CoA + 2OG -> CO2 + 3S2HPhy-CoA + SUCCA  (peroxisomal matrix)

97. 2-hydroxyphytanoyl-CoA => pristanal + formyl-CoA (reaction_10259185)
   3S2HPhy-CoA -> Pristanal + FOR-CoA  (peroxisomal matrix)

98. ALDH3A2-2 oxidizes pristanal to pristanate (reaction_10259174), EC 1.2.1.3
   H2O + Pristanal + NAD+ -> NADH + pristanate + 2 H+  (peroxisomal matrix)

99. pristanate + CoA-SH + ATP => pristanoyl-CoA + AMP + pyrophosphate (reaction_10259193)
   ATP + CoA-SH + pristanate -> PPi + AMP + (2R) Pristanoyl-CoA  (peroxisomal matrix)

100. 3-ketohexacosanoyl-CoA + CoASH => tetracosanoyl-CoA + acetyl-CoA (reaction_10259359), EC 2.3.1.16
   CoA-SH + 3-ketohexacosanoyl-CoA -> Ac-CoA + tetracosanoyl-CoA  (peroxisomal matrix)

101. acetyl-CoA + carnitine => acetylcarnitine + CoASH (reaction_10259390), EC 2.3.1.7
   Ac-CoA + CAR -> CoA-SH + ACAR  (peroxisomal matrix)

102. Thiolysis of 3alpha,7alpha-dihydroxy-5beta-cholan-24-one-CoA yields chenodeoxycholoyl-CoA (3alpha,7alpha-dihydroxy-5beta-cholan-24-one-CoA) and propionyl CoA (reaction_10248671), EC 2.3.1.176
   CoA-SH + 3a,7a-dihydroxy-5b-cholest-24-one-CoA -> propionyl CoA + chenodeoxycholoyl-CoA  (peroxisomal matrix)

103. Chenodeoxycholoyl CoA reacts with glycine or taurine to form glycochenodeoxycholate or taurochenodeoxycholate (reaction_10248665)
   Gly, TAU + chenodeoxycholoyl-CoA -> chenodeoxycholate bile salts + CoA-SH + H+  (peroxisomal matrix)

104. SLC27A2-mediated ligation of peroxisomal fatty acid and CoASH (reaction_10332788)
   ATP + CoA-SH + VLCFA -> PPi + AMP + VLCFA-CoA  (peroxisomal matrix)

105. acetyl-CoA + H2O => acetate + CoASH + H+ (reaction_10259393), EC 3.1.2.1
   H2O + Ac-CoA -> CoA-SH + CH3COO- + H+  (peroxisomal matrix)

106. Choloyl CoA reacts with glycine or taurine to form glycocholate or taurocholate (reaction_10248512)
   Gly, TAU + choloyl-CoA -> CoA-SH + cholate bile salts + H+  (peroxisomal matrix)

107. Ac-PTGS2 dimer oxidises DHA to 17-HDHA (macrophages) (reaction_10323968)
   DHA + O2 -> 17-HDHA  (cytosol)

108. ACOX2:FAD, ACOXL:FAD oxidise (2S)-pristanoyl-CoA to trans-2,3-dehydropristanoyl-CoA (reaction_10259321)
   O2 + (2S) Pristanoyl-CoA -> trans-2,3-dehydropristanoyl-CoA + H2O2  (peroxisomal matrix)

109. trans-2,3-dehydropristanoyl-CoA + H2O => 3-hydroxypristanoyl-CoA (reaction_10259348), EC 4.2.1.150, 4.2.1.74
   H2O + trans-2,3-dehydropristanoyl-CoA -> 3-hydroxypristanoyl-CoA  (peroxisomal matrix)

110. 3-hydroxypristanoyl-CoA + NAD+ => 3-ketoxypristanoyl-CoA + NADH + H+ (reaction_10259350)
   NAD+ + 3-hydroxypristanoyl-CoA -> NADH + 3-ketopristanoyl-CoA + H+  (peroxisomal matrix)

111. Prostaglandin E synthase isomerizes PGH2 to PGE2 (reaction_10254425), EC 5.3.99.3
   PGH2 -> PGE2  (cytosol)

112. PGE2 is converted to PGF2a by CBR1 (reaction_10283460), EC 1.1.1.189
   PGE2 + NADPH + H+ -> PGF2a + NADP+  (cytosol)

113. GBA3 hydrolyzes GlcCer (cytosol) (reaction_10278208), EC 3.2.1.45
   GlcCer + H2O -> Glc + CERA  (cytosol)

114. MTMR12 binds MTMR2 (reaction_10311331)
   MTMR2 + Homologues of MTMR12 -> MTMR2:MTMR12  (cytosol)

115. AWAT1 transfers acyl group from acyl-CoA to ARACOH, forming wax esters (reaction_10303661), EC 2.3.1.75
   Acyl-CoA + ARACOH -> arachidyl ester + CoA-SH  (endoplasmic reticulum lumen)

116. PGH2 is isomerised to PGE2 by PTGES (reaction_10283469), EC 5.3.99.3
   PGH2 -> PGE2  (cytosol)

117. ALOX12:Fe2+ oxidises DPAn-3 to 14(S)-Hp-DPAn-3 (reaction_10323910), EC 1.13.11.31
   O2 + DPAn-3 -> 14(S)-Hp-DPAn-3  (cytosol)

118. ALOX5 oxidises 14(S)-Hp-DPAn-3 to MaR3n-3 DPA (reaction_10323908)
   O2 + 14(S)-Hp-DPAn-3 -> MaR3n-3 DPA  (cytosol)

119. MOGAT1,2,3 transfer acyl group from acyl-CoA to 2-acylglycerol to form DAG (reaction_10309223), EC 2.3.1.22
   acyl-CoA + 2AG -> CoA-SH + DAG  (cytosol)

120. 1,2-diacyl-glycerol + acyl-CoA => triacylglycerol + CoASH [DGAT1] (reaction_10238417), EC 2.3.1.20
   FACoA + DAG -> CoA-SH + TAG  (cytosol)

121. PNPLA4 hydrolyzes TAG (reaction_10312615), EC 3.1.1.3
   TAG + H2O -> LCFA(-) + DAG + H+  (cytosol)

122. 1,2-diacyl-glycerol + acyl-CoA => triacylglycerol + CoASH [DGAT2] (reaction_10266369), EC 2.3.1.20
   FACoA + DAG -> CoA-SH + TAG  (cytosol)

123. PNPLA5 hydrolyzes TAG (reaction_10312622), EC 3.1.1.3
   TAG + H2O -> LCFA(-) + DAG + H+  (cytosol)

124. FABPs bind LCFAs (reaction_10293689)
   LCFA(-) + FABPs -> FABPs:LCFA  (cytosol)

125. ARSA removes sulfate from PSAP(195-273):Sulfatide (reaction_10276416), EC 3.1.6.8
   H2O + PSAP(195-273):Sulfatide:PE -> PE 30,32,34 + H+ + SO4(2-) + GalCer + PSAP(195-273) dimer  (lysosomal lumen)

126. GALC hydrolyzes GalCer (reaction_10276368), EC 3.2.1.46
   H2O + GalCer -> CERA + Glc  (lysosomal lumen)

127. ASAH1 hydrolyzes ceramide (reaction_10276391), EC 3.5.1.23
   CERA + H2O -> SPG + RCOO-  (lysosomal lumen)

128. Arachidonate is oxidised to PGG2 by PTGS1 (reaction_10241492), EC 1.14.99.1
   2 O2 + AA -> PGG2  (endoplasmic reticulum lumen)

129. PGG2 is reduced to PGH2 by PTGS2 (reaction_10284822), EC 1.11.1.7
   hydrogen donor + PGG2 -> H2O + PGH2 + hydrogen acceptor  (endoplasmic reticulum lumen)

130. PTGIS, CYP8A1 isomerise PGH2 to PGI2 (reaction_10238650), EC 5.3.99.4
   PGH2 -> PGI2  (endoplasmic reticulum lumen)

131. PGH2 is isomerised to PGD2 by PTGDS (reaction_10283453), EC 5.3.99.2
   PGH2 -> PGD2  (endoplasmic reticulum lumen)

132. TBXAS1 isomerises PGH2 to TXA2 (reaction_10238657), EC 5.3.99.5
   PGH2 -> TXA2  (endoplasmic reticulum lumen)

133. PGH2 is degraded to 12S-HHT and MDA by TBXAS1 (reaction_10283443)
   PGH2 -> MDA + 12S-HHT  (endoplasmic reticulum lumen)

134. PGG2 is reduced to PGH2 by PTGS1 (reaction_10241495), EC 1.11.1.7
   hydrogen donor + PGG2 -> H2O + PGH2 + hydrogen acceptor  (endoplasmic reticulum lumen)

135. S1P hydrolyzes SREBP1A,1C,2 (reaction_10276896), EC 3.4.21.1, 3.4.21.10, 3.4.21.102, 3.4.21.20, 3.4.21.21, 3.4.21.22, 3.4.21.26, 3.4.21.27, 3.4.21.34, 3.4.21.35, 3.4.21.36, 3.4.21.38, 3.4.21.39, 3.4.21.4, 3.4.21.41, 3.4.21.42, 3.4.21.43, 3.4.21.45, 3.4.21.46, 3.4.21.47, 3.4.21.48, 3.4.21.5, 3.4.21.53, 3.4.21.54, 3.4.21.59, 3.4.21.6, 3.4.21.61, 3.4.21.62, 3.4.21.68, 3.4.21.69, 3.4.21.7, 3.4.21.71, 3.4.21.73, 3.4.21.75, 3.4.21.78, 3.4.21.79, 3.4.21.83, 3.4.21.88, 3.4.21.9, 3.4.21.92, 3.4.21.93, 3.4.21.94
   SREBP1A,1C,2:SCAP -> 4 SREBF1A,1C,2 cleaved by S1P + SCAP tetramer  (Golgi membrane)

136. bHEXA,bHEXB hydrolyze PSAP(195-273):Gb4Cer:PE (reaction_10276267), EC 3.2.1.52
   PSAP(195-273):Gb4Cer:PE + H2O -> PSAP(195-273):Gb3Cer:PE + GalNAc  (lysosomal lumen)

137. GLA hydrolyzes PSAP(195-273):Gb3Cer:PE (reaction_10276299), EC 3.2.1.22
   PSAP(195-273):Gb3Cer:PE + H2O -> Gal + PSAP(195-273):LacCer:PE  (lysosomal lumen)

138. ALOX15 oxidises DPAn-3 to 17(S)-Hp-DPAn-3 (reaction_10323906), EC 1.13.11.33
   O2 + DPAn-3 -> 17(S)-Hp-DPAn-3  (cytosol)

139. ALOX5 dehydrogenates 17(S)-Hp-DPAn-3 to 16(S),17(S)-epoxy-DPAn-3 (reaction_10323904)
   17(S)-Hp-DPAn-3 + NADP+ -> 16(S),17(S)-epoxy-DPAn-3 + NADPH  (cytosol)

140. ALOX5 oxidises 17(S)-Hp-DPAn-3 to 7,17-diHp-DPAn-3 (reaction_10323902)
   O2 + 17(S)-Hp-DPAn-3 -> 7,17-diHp-DPAn-3  (cytosol)

141. ALOX5 dehydrogenates 7,17-diHp-DPAn-3 to 7,8-epoxy,17-HDPAn-3 (reaction_10323900)
   7,17-diHp-DPAn-3 + NADP+ -> NADPH + 7,8-epoxy,17-HDPAn-3  (cytosol)

142. MTMR12 binds MTM1 (reaction_10311327)
   MTM1 + Homologues of MTMR12 -> MTM1:MTMR12  (cytosol)

143. LTA4 is converted to EXA4 by ALOX15 (reaction_10283603), EC 4.4.1.20
   LTA4 -> EXA4  (cytosol)

144. Ac-PTGS2 dimer oxidises EPA to 18(R)-HpEPE or 18(S)-HpEPE (reaction_10323574)
   O2 + EPA -> 18(S)-HpEPE, 18(R)-HpEPE  (cytosol)

145. PECR reduces 2E-phytenoyl-CoA to phytanoyl-CoA (reaction_10311367), EC 1.3.1.38
   NADPH + 2E-phytenoyl-CoA + H+ -> Phytanoyl-CoA + NADP+  (peroxisomal matrix)

146. CYP27A1 27-hydroxylates 5bCHOL3a,7a,12a-triol (reaction_10248452)
   O2 + NADPH + 5bCHOL3a,7a,12a-triol + H+ -> NADP+ + 5bCHOL3a,7a,12a,27-tetrol + H2O  (mitochondrial matrix)

147. 5beta-cholestan-3alpha,7alpha,12alpha,27-tetrol is oxidized to 3alpha,7alpha,12alpha-trihydroxy-5beta-cholestan-27-al (reaction_10248468)
   NADP+ + 5bCHOL3a,7a,12a,27-tetrol -> NADPH + 3alpha,7alpha,12alpha-trihydroxy-5beta-cholestan-27-al + H+  (mitochondrial matrix)

148. 3alpha,7alpha,12alpha-trihydroxy-5beta-cholestan-27-al is oxidized to 3alpha,7alpha,12alpha-trihydroxy-5beta-cholestanoate (THCA) (reaction_10248473)
   O2 + NADPH + 3alpha,7alpha,12alpha-trihydroxy-5beta-cholestan-27-al + H+ -> NADP+ + THCA + H2O  (mitochondrial matrix)

149. DBI, ACBD7 bind MCFA-CoA and LCFA-CoA (reaction_10312541)
   MCFA-CoA, LCFA-CoA + DBI, (ACBD7) -> DBI,ACBD7:MCFA-CoA,LCFA-CoA  (endoplasmic reticulum lumen)

150. NEU1,4 hydrolyze PSAP(195-273):GM3:PE (reaction_10276290), EC 3.2.1.18
   PSAP(195-273):GM3:PE + H2O -> Neu5Ac + PSAP(195-273):LacCer:PE  (lysosomal lumen)

151. PXLP-SGPL1 cleaves sphingoid-1-phosphates (reaction_10262239), EC 4.1.2.27
   S1P,SPAP -> HXAL,HD2NAL + PETA  (cytosol)

152. Gly-3-P+FAD->DHAP+FADH2 (catalyzed by mitochondrial Gly-Phos dehydrogenase) (reaction_10247560), EC 1.1.5.3
   G3P + FAD -> DHAP + FADH2  (mitochondrial matrix)

153. bHEXA,bHEXB hydrolyze GM2A:GA2 to GM2A:LacCer (reaction_10330908), EC 3.2.1.52
   H2O + GM2A:GA2 -> GM2A:LacCer + GalNAc  (lysosomal lumen)

154. Desaturation of Linoleoyl-CoA to gamma-linolenoyl-CoA (reaction_10282021), EC 1.14.19.3
   2 NADH + O2 + LA-CoA -> GLA-CoA + 2 H2O + 2 NAD+  (endoplasmic reticulum lumen)

155. Elongation of gamma-lenolenoyl-CoA to dihomo-gamma-lenolenoyl-CoA (reaction_10282017), EC 2.3.1.199
   GLA-CoA + 2 NADPH + Malonyl-CoA -> 2 NADP+ + H2O + CO2 + DGL-CoA + CoA-SH  (endoplasmic reticulum lumen)

156. Desaturation of dihomo-gamma-lenolenoyl-CoA to arachidonoyl-CoA (reaction_10282013)
   2 NADH + O2 + DGL-CoA -> 2 H2O + 2 NAD+ + AA-CoA  (endoplasmic reticulum lumen)

157. Elongation of arachidonyl-CoA to docosatetraenoyl-CoA (reaction_10281984), EC 2.3.1.199
   2 NADPH + Malonyl-CoA + AA-CoA -> DTA-CoA + H2O + CO2 + CoA-SH  (endoplasmic reticulum lumen)

158. Elongation of docosatetraenoyl-CoA to tetracosatetraenoyl-CoA (reaction_10282019), EC 2.3.1.199
   2 NADPH + DTA-CoA + Malonyl-CoA -> H2O + CO2 + CoA-SH + TTA-CoA  (endoplasmic reticulum lumen)

159. Desaturation of tetracosatetraenoyl-CoA to tetracosapentaenoyl-CoA (reaction_10282023), EC 1.14.19.3
   2 NADH + O2 + TTA-CoA -> 2 H2O + TPA-CoA + 2 NAD+  (endoplasmic reticulum lumen)

160. CYPs hydroxylate DHA to 14(R)-HDHA (reaction_10323942)
   DHA + O2 + NADPH + H+ -> 14(R)-HDHA + H2O + NADP+  (cytosol)

161. CYP2E1 oxidises 14(R)-HDHA to 14(R),21(R)-diHDHA and 14(R),21(S)-diHDHA (reaction_10323959)
   O2 + 14(R)-HDHA + NADPH + H+ -> 14(R),21(S/R)-diHDHA + H2O + NADP+  (cytosol)

162. PI is exchanged with PC by PITPNB (reaction_10275247)
   PI:PITPNB + PC -> PI + PC:PITPNB  (Golgi membrane)

163. VDR agonists bind VDR (reaction_10326048)
   VDR + VDR agonists -> VDR:VDR agonists  (nucleoplasm)

164. PTGS2 dimer oxidises DHA to 13-HDHA (reaction_10323962)
   DHA + O2 + hydrogen donor -> hydrogen acceptor + 13-HDHA  (cytosol)

165. SGMS2 transfers phosphocholine onto ceramide (reaction_10262460), EC 2.7.8.27
   CERA + PC -> SPHM + DAG  (plasma membrane)

166. Arachidonate is oxidised to PGG2 by PTGS2 (reaction_10284828), EC 1.14.99.1
   2 O2 + AA -> PGG2  (endoplasmic reticulum lumen)

167. Ac-PTGS2 dimer oxidises DPAn-3 to 17-HDPAn-3 (reaction_10323964)
   O2 + DPAn-3 -> 17-HDPAn-3  (cytosol)

168. SUMF2 binds SUMF1, inhibiting SUMF1-mediated activation of arylsulfatases (reaction_10276439)
   SUMF2 + SUMF1 -> SUMF1:SUMF2  (endoplasmic reticulum lumen)

169. CYP11B2 oxidises 11DCORST to CORST (reaction_10248925), EC 1.14.15.4
   O2 + 2 NADPH + 11DCORST + 2 H+ -> CORST + 2 NADP+ + H2O  (mitochondrial matrix)

170. CYP11B2 18-hydroxylates CORST to 18HCORST (reaction_10248920)
   CORST + O2 + 2 NADPH + 2 H+ -> 2 NADP+ + 18HCORST + H2O  (mitochondrial matrix)

171. CYP11B2 oxidises 18HCORST to ALDO (reaction_10248916)
   O2 + 2 NADPH + 18HCORST + 2 H+ -> 2 NADP+ + 2 H2O + ALDO  (mitochondrial matrix)

172. PXLP-K278-ETNPPL tetramer hydrolyses PETA (reaction_10303654), EC 4.2.3.2
   H2O + PETA -> Pi + NH3 + CH3CHO  (mitochondrial matrix)

173. Arachidonate is hydroxylated to 20-HETE by CYP(3) (reaction_10283538)
   H+ + NADPH + O2 + AA -> 20-HETE + H2O + NADP+  (endoplasmic reticulum lumen)

174. 2xHSD17B8:2xCBR4 reduces 3OA-ACP to 3HA-ACP (reaction_10314733), EC 1.1.1.100
   NADPH + 3OA-ACP + H+ -> NADP+ + 3HA-ACP  (mitochondrial matrix)

175. GLA hydrolyzes PSAP(195-273):Gal2Cer:PE (reaction_10330923), EC 3.2.1.22
   H2O + PSAP(195-273):Gal2Cer:PE -> PE 30,32,34 + Gal + GalCer + PSAP(195-273) dimer  (lysosomal lumen)

176. GBA1:SAPC hydrolyzes GlcCer (reaction_10276203), EC 3.2.1.45
   H2O + GlcCer -> CERA + Glc  (lysosomal lumen)

177. ALOX5 oxidises DHA to 7-HDHA (reaction_10323966)
   DHA + O2 -> 7-HDHA  (cytosol)

178. propionyl-CoA + CO2 + ATP <=> D-methylmalonyl-CoA + ADP + orthophosphate (reaction_10234702), EC 6.4.1.3
   PROP-CoA + ATP + HCO3- -> Pi + ADP + MEMA-CoA + H+  (mitochondrial matrix)

179. D-methylmalonyl-CoA <=> L-methylmalonyl-CoA (reaction_10234686), EC 5.1.99.1
   MEMA-CoA -> L-MM-CoA  (mitochondrial matrix)

180. MUT isomerises L-MM-CoA to SUCC-CoA (reaction_10234679), EC 5.4.99.2
   L-MM-CoA -> SUCC-CoA  (mitochondrial matrix)

181. OXCT dimers transfer CoA from SUCC-CoA to ACA, forming ACA-CoA (reaction_10236986), EC 2.8.3.5
   SUCC-CoA + ACA -> SUCCA + ACA-CoA  (mitochondrial matrix)

182. acetoacetyl-CoA + CoA <=> 2 acetyl-CoA (reaction_10236997), EC 2.3.1.9
   ACA-CoA + CoA-SH -> 2 Ac-CoA  (mitochondrial matrix)

183. 2 acetyl-CoA <=> acetoacetyl-CoA + CoA (reaction_10236742), EC 2.3.1.9
   2 Ac-CoA -> ACA-CoA + CoA-SH  (mitochondrial matrix)

184. 3-Oxohexanoyl-CoA+CoA-SH => Butanoyl-CoA + acetyl-CoA (reaction_10238825), EC 2.3.1.16
   3-Oxohexanoyl-CoA + CoA-SH -> BT-CoA + Ac-CoA  (mitochondrial matrix)

185. acetoacetyl-CoA+acetyl-CoA => HMG-CoA + CoASH (reaction_10236749), EC 2.3.3.10
   Ac-CoA + ACA-CoA -> CoA-SH + HMG CoA  (mitochondrial matrix)

186. ACSF2 ligates CoA-SH to MCFA (reaction_10303492), EC 6.2.1.3
   ATP + MCFA + CoA-SH -> AMP + MCFA-CoA + PPi  (mitochondrial matrix)

187. 3-Oxooctanoyl-CoA+CoA-SH => Hexanoyl-CoA + acetyl-CoA (reaction_10238833), EC 2.3.1.16
   3-Oxooctanoyl-CoA + CoA-SH -> Ac-CoA + HX-CoA  (mitochondrial matrix)

188. ACAA2 tetramer transfers acyl group from Ac-CoA to acyl-CoA forming 3OA-CoA and CoA-SH (reaction_10316748), EC 2.3.1.16
   Ac-CoA + acyl-CoA -> 3OA-CoA + CoA-SH  (mitochondrial matrix)

189. 3-Oxododecanoyl-CoA+CoA-SH => Decanoyl-CoA + acetyl-CoA (reaction_10238810), EC 2.3.1.16
   3-Oxododecanoyl-CoA + CoA-SH -> DEC-CoA + Ac-CoA  (mitochondrial matrix)

190. Decanoyl-CoA+FAD => trans-Dec-2-enoyl-CoA+FADH2 (reaction_10238854), EC 1.3.99.3
   FAD + DEC-CoA + H+ -> FADH2 + tdec2-CoA  (mitochondrial matrix)

191. trans-Dec-2-enoyl-CoA+H2O => (S)-Hydroxydecanoyl-CoA (reaction_10238852), EC 4.2.1.17
   H2O + tdec2-CoA -> (S)-Hydroxydecanoyl-CoA  (mitochondrial matrix)

192. (S)-Hydroxydecanoyl-CoA+NAD => 3-Oxodecanoyl-CoA+NADH+H (reaction_10238850), EC 1.1.1.35
   NAD+ + (S)-Hydroxydecanoyl-CoA -> NADH + 3-Oxodecanoyl-CoA + H+  (mitochondrial matrix)

193. 3-Oxodecanoyl-CoA+CoA-SH => Octanoyl-CoA + acetyl-CoA (reaction_10238848), EC 2.3.1.16
   3-Oxodecanoyl-CoA + CoA-SH -> Octanoyl-CoA + Ac-CoA  (mitochondrial matrix)

194. Octanoyl-CoA+FAD => trans-Oct-2-enoyl-CoA+FADH2 (reaction_10238846), EC 1.3.99.3
   Octanoyl-CoA + FAD + H+ -> trans-Oct-2-enoyl-CoA + FADH2  (mitochondrial matrix)

195. trans-Oct-2-enoyl-CoA+H2O => (S)-Hydroxyoctanoyl-CoA (reaction_10238837), EC 4.2.1.17
   trans-Oct-2-enoyl-CoA + H2O -> (S)-Hydroxyoctanoyl-CoA  (mitochondrial matrix)

196. (S)-Hydroxyoctanoyl-CoA+NAD => 3-Oxooctanoyl-CoA+NADH+H (reaction_10238835), EC 1.1.1.35
   (S)-Hydroxyoctanoyl-CoA + NAD+ -> 3-Oxooctanoyl-CoA + NADH + H+  (mitochondrial matrix)

197. MECR dimer reduces tdec2-CoA to DEC-CoA (reaction_10320768), EC 1.3.1.38
   NADPH + H+ + tdec2-CoA -> NADP+ + DEC-CoA  (mitochondrial matrix)

198. ACSS3 ligates CoA to CH3COO- (reaction_10316773), EC 6.2.1.1
   ATP + CH3COO- + CoA-SH -> AMP + PPi + Ac-CoA  (mitochondrial matrix)

199. CPT2 converts acylcarnitine to acyl-CoA (reaction_10250477)
   C8-C18 Acyl-CAR + CoA-SH -> C8-C18 Acyl-CoA + CAR  (mitochondrial matrix)

200. 3-Oxotetradecanoyl-CoA+CoA-SH => Lauroyl-CoA + acetyl-CoA (reaction_10238785), EC 2.3.1.16
   3-Oxotetradecanoyl-CoA + CoA-SH -> LAU-CoA + Ac-CoA  (mitochondrial matrix)

201. lauroyl-CoA+FAD => 2-trans-Dodecenoyl-CoA+FADH2 (reaction_10238772), EC 1.3.99.3
   LAU-CoA + FAD + H+ -> 2-trans-Dodecenoyl-CoA + FADH2  (mitochondrial matrix)

202. 2-trans-Dodecenoyl-CoA+H2O =>( S)-3-Hydroxydodecanoyl-CoA (reaction_10238763), EC 4.2.1.17
   2-trans-Dodecenoyl-CoA + H2O -> (S)-3-Hydroxydodecanoyl-CoA  (mitochondrial matrix)

203. (S)-3-Hydroxydodecanoyl-CoA+NAD => 3-Oxododecanoyl-CoA+NADH+H (reaction_10238761), EC 1.1.1.35
   (S)-3-Hydroxydodecanoyl-CoA + NAD+ -> 3-Oxododecanoyl-CoA + NADH + H+  (mitochondrial matrix)

204. 3-Oxopalmitoyl-CoA+CoA-SH => myristoyl-CoA+acetyl-CoA (reaction_10238808), EC 2.3.1.16
   3-Oxopalmitoyl-CoA + CoA-SH -> MYS-CoA + Ac-CoA  (mitochondrial matrix)

205. myristoyl-CoA+FAD => trans-tetradec-2-enoyl-CoA+FADH2 (reaction_10238787), EC 1.3.99.3
   MYS-CoA + FAD + H+ -> trans-Tetradec-2-enoyl-CoA + FADH2  (mitochondrial matrix)

206. trans-Tetradec-2-enoyl-CoA+H2O => (S)-3-Hydroxytetradecanoyl-CoA (reaction_10238790), EC 4.2.1.17
   trans-Tetradec-2-enoyl-CoA + H2O -> (S)-3-Hydroxytetradecanoyl-CoA  (mitochondrial matrix)

207. (S)-3-Hydroxytetradecanoyl-CoA+NAD => 3-Oxotetradecanoyl-CoA+NADH+H (reaction_10238793), EC 1.1.1.35
   (S)-3-Hydroxytetradecanoyl-CoA + NAD+ -> NADH + 3-Oxotetradecanoyl-CoA + H+  (mitochondrial matrix)

208. Hexanoyl-CoA+FAD => trans-Hex-2-enoyl-CoA+FADH2 (reaction_10238831), EC 1.3.99.3
   FAD + HX-CoA + H+ -> trans-Hex-2-enoyl-CoA + FADH2  (mitochondrial matrix)

209. trans-Hex-2-enoyl-CoA+H2O<=>(S)-Hydroxyhexanoyl-CoA (reaction_10238829), EC 4.2.1.17
   trans-Hex-2-enoyl-CoA + H2O -> (S)-Hydroxyhexanoyl-CoA  (mitochondrial matrix)